A KEGG organism pathway
Organism: Labilithrix luteola (Prokaryotes > Bacteria > Myxococcota > Labilithrix)
The steps and any description are KEGG's general ones. This genome's genes are matched to them by orthology.
Only part of this genome's gene assignments is listed here.

[Reaction sequence 1]
(1) Acetyl-[acyl-carrier protein] + Malonyl-[acyl-carrier protein] => Acetoacetyl-[acp]. Acetyl-[acyl-carrier protein] + Malonyl-[acyl-carrier protein] <=> Acetoacetyl-[acp] + CO2 + Acyl-carrier protein (R04355, EC 2.3.1.179, 2.3.1.41). Catalysed by 3-oxoacyl-[acyl-carrier-protein] synthase I: AKJ09_02470; 3-oxoacyl-[acyl-carrier-protein] synthase II: AKJ09_08434, AKJ09_08436, AKJ09_08893, AKJ09_10316, AKJ09_10666.
(2) Acetoacetyl-[acp] => (3R)-3-Hydroxybutanoyl-[acyl-carrier protein]. (3R)-3-Hydroxybutanoyl-[acyl-carrier protein] + NADP+ <=> Acetoacetyl-[acp] + NADPH + H+ (R04533, EC 1.1.1.100). Catalysed by 3-oxoacyl-[acyl-carrier protein] reductase: AKJ09_01219, AKJ09_01359, AKJ09_01443, AKJ09_01841, AKJ09_01932, AKJ09_02185, AKJ09_04258, AKJ09_04925, AKJ09_07818, AKJ09_08645, AKJ09_09395, AKJ09_10314.
(3) (3R)-3-Hydroxybutanoyl-[acyl-carrier protein] => But-2-enoyl-[acyl-carrier protein]. (3R)-3-Hydroxybutanoyl-[acyl-carrier protein] <=> But-2-enoyl-[acyl-carrier protein] + H2O (R04428, EC 4.2.1.59). Catalysed by 3-hydroxyacyl-[acyl-carrier protein] dehydratase / trans-2-decenoyl-[acyl-carrier protein] isomerase: AKJ09_02468; 3-hydroxyacyl-[acyl-carrier-protein] dehydratase: AKJ09_02469, AKJ09_10893.
(4) But-2-enoyl-[acyl-carrier protein] => Butyryl-[acp]. Butyryl-[acp] + NAD+ <=> But-2-enoyl-[acyl-carrier protein] + NADH + H+ (R04429, EC 1.3.1.9). Catalysed by enoyl-[acyl-carrier protein] reductase I: AKJ09_05596. Alternatively: Butyryl-[acp] + NADP+ <=> But-2-enoyl-[acyl-carrier protein] + NADPH + H+ (R04430, EC 1.3.1.10, 1.3.1.104). Catalysed by enoyl-[acyl-carrier protein] reductase I: AKJ09_05596; enoyl-[acyl-carrier protein] reductase III: AKJ09_02466.
(5) Butyryl-[acp] + Malonyl-[acyl-carrier protein] => 3-Oxohexanoyl-[acp]. Butyryl-[acp] + Malonyl-[acyl-carrier protein] <=> 3-Oxohexanoyl-[acp] + CO2 + Acyl-carrier protein (R04952, EC 2.3.1.179, 2.3.1.41). Catalysed by 3-oxoacyl-[acyl-carrier-protein] synthase I: AKJ09_02470; 3-oxoacyl-[acyl-carrier-protein] synthase II: AKJ09_08434, AKJ09_08436, AKJ09_08893, AKJ09_10316, AKJ09_10666.
(6) 3-Oxohexanoyl-[acp] => (3R)-3-Hydroxyhexanoyl-[acyl-carrier protein]. (3R)-3-Hydroxyhexanoyl-[acyl-carrier protein] + NADP+ <=> 3-Oxohexanoyl-[acp] + NADPH + H+ (R04953, EC 1.1.1.100). Catalysed by 3-oxoacyl-[acyl-carrier protein] reductase: AKJ09_01219, AKJ09_01359, AKJ09_01443, AKJ09_01841, AKJ09_01932, AKJ09_02185, AKJ09_04258, AKJ09_04925, AKJ09_07818, AKJ09_08645, AKJ09_09395, AKJ09_10314.
(7) (3R)-3-Hydroxyhexanoyl-[acyl-carrier protein] => trans-Hex-2-enoyl-[acp]. (3R)-3-Hydroxyhexanoyl-[acyl-carrier protein] <=> trans-Hex-2-enoyl-[acp] + H2O (R04954, EC 4.2.1.59). Catalysed by 3-hydroxyacyl-[acyl-carrier protein] dehydratase / trans-2-decenoyl-[acyl-carrier protein] isomerase: AKJ09_02468; 3-hydroxyacyl-[acyl-carrier-protein] dehydratase: AKJ09_02469, AKJ09_10893.
(8) trans-Hex-2-enoyl-[acp] => Hexanoyl-[acp]. Hexanoyl-[acp] + NAD+ <=> trans-Hex-2-enoyl-[acp] + NADH + H+ (R04955, EC 1.3.1.9). Catalysed by enoyl-[acyl-carrier protein] reductase I: AKJ09_05596. Alternatively: Hexanoyl-[acp] + NADP+ <=> trans-Hex-2-enoyl-[acp] + NADPH + H+ (R04956, EC 1.3.1.10, 1.3.1.104). Catalysed by enoyl-[acyl-carrier protein] reductase I: AKJ09_05596; enoyl-[acyl-carrier protein] reductase III: AKJ09_02466.
(9) Hexanoyl-[acp] + Malonyl-[acyl-carrier protein] => 3-Oxooctanoyl-[acp]. Hexanoyl-[acp] + Malonyl-[acyl-carrier protein] <=> 3-Oxooctanoyl-[acp] + CO2 + Acyl-carrier protein (R04957, EC 2.3.1.179, 2.3.1.41). Catalysed by 3-oxoacyl-[acyl-carrier-protein] synthase I: AKJ09_02470; 3-oxoacyl-[acyl-carrier-protein] synthase II: AKJ09_08434, AKJ09_08436, AKJ09_08893, AKJ09_10316, AKJ09_10666.
(10) 3-Oxooctanoyl-[acp] => (3R)-3-Hydroxyoctanoyl-[acyl-carrier protein]. (3R)-3-Hydroxyoctanoyl-[acyl-carrier protein] + NADP+ <=> 3-Oxooctanoyl-[acp] + NADPH + H+ (R04536, EC 1.1.1.100). Catalysed by 3-oxoacyl-[acyl-carrier protein] reductase: AKJ09_01219, AKJ09_01359, AKJ09_01443, AKJ09_01841, AKJ09_01932, AKJ09_02185, AKJ09_04258, AKJ09_04925, AKJ09_07818, AKJ09_08645, AKJ09_09395, AKJ09_10314.
(11) (3R)-3-Hydroxyoctanoyl-[acyl-carrier protein] => trans-Oct-2-enoyl-[acp]. (3R)-3-Hydroxyoctanoyl-[acyl-carrier protein] <=> trans-Oct-2-enoyl-[acp] + H2O (R04537, EC 4.2.1.59). Catalysed by 3-hydroxyacyl-[acyl-carrier protein] dehydratase / trans-2-decenoyl-[acyl-carrier protein] isomerase: AKJ09_02468; 3-hydroxyacyl-[acyl-carrier-protein] dehydratase: AKJ09_02469, AKJ09_10893.
(12) trans-Oct-2-enoyl-[acp] => Octanoyl-[acp]. Octanoyl-[acp] + NAD+ <=> trans-Oct-2-enoyl-[acp] + NADH + H+ (R04958, EC 1.3.1.9). Catalysed by enoyl-[acyl-carrier protein] reductase I: AKJ09_05596. Alternatively: Octanoyl-[acp] + NADP+ <=> trans-Oct-2-enoyl-[acp] + NADPH + H+ (R04959, EC 1.3.1.10, 1.3.1.104). Catalysed by enoyl-[acyl-carrier protein] reductase I: AKJ09_05596; enoyl-[acyl-carrier protein] reductase III: AKJ09_02466.
(13) Octanoyl-[acp] + Malonyl-[acyl-carrier protein] => 3-Oxodecanoyl-[acp]. Octanoyl-[acp] + Malonyl-[acyl-carrier protein] <=> 3-Oxodecanoyl-[acp] + CO2 + Acyl-carrier protein (R04960, EC 2.3.1.179, 2.3.1.41). Catalysed by 3-oxoacyl-[acyl-carrier-protein] synthase I: AKJ09_02470; 3-oxoacyl-[acyl-carrier-protein] synthase II: AKJ09_08434, AKJ09_08436, AKJ09_08893, AKJ09_10316, AKJ09_10666.
(14) 3-Oxodecanoyl-[acp] => (3R)-3-Hydroxydecanoyl-[acyl-carrier protein]. (3R)-3-Hydroxydecanoyl-[acyl-carrier protein] + NADP+ <=> 3-Oxodecanoyl-[acp] + NADPH (R04534, EC 1.1.1.100). Catalysed by 3-oxoacyl-[acyl-carrier protein] reductase: AKJ09_01219, AKJ09_01359, AKJ09_01443, AKJ09_01841, AKJ09_01932, AKJ09_02185, AKJ09_04258, AKJ09_04925, AKJ09_07818, AKJ09_08645, AKJ09_09395, AKJ09_10314.
(15) (3R)-3-Hydroxydecanoyl-[acyl-carrier protein] => trans-Dec-2-enoyl-[acp]. (3R)-3-Hydroxydecanoyl-[acyl-carrier protein] <=> trans-Dec-2-enoyl-[acp] + H2O (R04535, EC 4.2.1.59). Catalysed by 3-hydroxyacyl-[acyl-carrier protein] dehydratase / trans-2-decenoyl-[acyl-carrier protein] isomerase: AKJ09_02468; 3-hydroxyacyl-[acyl-carrier-protein] dehydratase: AKJ09_02469, AKJ09_10893.
(16) trans-Dec-2-enoyl-[acp] => Decanoyl-[acp]. Decanoyl-[acp] + NAD+ <=> trans-Dec-2-enoyl-[acp] + NADH + H+ (R04961, EC 1.3.1.9). Catalysed by enoyl-[acyl-carrier protein] reductase I: AKJ09_05596. Alternatively: Decanoyl-[acp] + NADP+ <=> trans-Dec-2-enoyl-[acp] + NADPH + H+ (R04962, EC 1.3.1.10, 1.3.1.104). Catalysed by enoyl-[acyl-carrier protein] reductase I: AKJ09_05596; enoyl-[acyl-carrier protein] reductase III: AKJ09_02466.
(17) Decanoyl-[acp] + Malonyl-[acyl-carrier protein] => 3-Oxododecanoyl-[acp]. Decanoyl-[acp] + Malonyl-[acyl-carrier protein] <=> 3-Oxododecanoyl-[acp] + CO2 + Acyl-carrier protein (R04963, EC 2.3.1.179, 2.3.1.41). Catalysed by 3-oxoacyl-[acyl-carrier-protein] synthase I: AKJ09_02470; 3-oxoacyl-[acyl-carrier-protein] synthase II: AKJ09_08434, AKJ09_08436, AKJ09_08893, AKJ09_10316, AKJ09_10666.
(18) 3-Oxododecanoyl-[acp] => (3R)-3-Hydroxydodecanoyl-[acyl-carrier protein]. (3R)-3-Hydroxydodecanoyl-[acyl-carrier protein] + NADP+ <=> 3-Oxododecanoyl-[acp] + NADPH + H+ (R04964, EC 1.1.1.100). Catalysed by 3-oxoacyl-[acyl-carrier protein] reductase: AKJ09_01219, AKJ09_01359, AKJ09_01443, AKJ09_01841, AKJ09_01932, AKJ09_02185, AKJ09_04258, AKJ09_04925, AKJ09_07818, AKJ09_08645, AKJ09_09395, AKJ09_10314.
(19) (3R)-3-Hydroxydodecanoyl-[acyl-carrier protein] => trans-Dodec-2-enoyl-[acp]. (3R)-3-Hydroxydodecanoyl-[acyl-carrier protein] <=> trans-Dodec-2-enoyl-[acp] + H2O (R04965, EC 4.2.1.59). Catalysed by 3-hydroxyacyl-[acyl-carrier protein] dehydratase / trans-2-decenoyl-[acyl-carrier protein] isomerase: AKJ09_02468; 3-hydroxyacyl-[acyl-carrier-protein] dehydratase: AKJ09_02469, AKJ09_10893.
(20) trans-Dodec-2-enoyl-[acp] => Dodecanoyl-[acyl-carrier protein]. Dodecanoyl-[acyl-carrier protein] + NAD+ <=> trans-Dodec-2-enoyl-[acp] + NADH + H+ (R04724, EC 1.3.1.9). Catalysed by enoyl-[acyl-carrier protein] reductase I: AKJ09_05596. Alternatively: Dodecanoyl-[acyl-carrier protein] + NADP+ <=> trans-Dodec-2-enoyl-[acp] + NADPH + H+ (R04725, EC 1.3.1.10, 1.3.1.104). Catalysed by enoyl-[acyl-carrier protein] reductase I: AKJ09_05596; enoyl-[acyl-carrier protein] reductase III: AKJ09_02466.
(21) Dodecanoyl-[acyl-carrier protein] + Malonyl-[acyl-carrier protein] => 3-Oxotetradecanoyl-[acp]. Dodecanoyl-[acyl-carrier protein] + Malonyl-[acyl-carrier protein] <=> 3-Oxotetradecanoyl-[acp] + CO2 + Acyl-carrier protein (R04726, EC 2.3.1.179, 2.3.1.41). Catalysed by 3-oxoacyl-[acyl-carrier-protein] synthase I: AKJ09_02470; 3-oxoacyl-[acyl-carrier-protein] synthase II: AKJ09_08434, AKJ09_08436, AKJ09_08893, AKJ09_10316, AKJ09_10666.
(22) 3-Oxotetradecanoyl-[acp] => (3R)-3-Hydroxytetradecanoyl-[acyl-carrier protein]. (3R)-3-Hydroxytetradecanoyl-[acyl-carrier protein] + NADP+ <=> 3-Oxotetradecanoyl-[acp] + NADPH + H+ (R04566, EC 1.1.1.100). Catalysed by 3-oxoacyl-[acyl-carrier protein] reductase: AKJ09_01219, AKJ09_01359, AKJ09_01443, AKJ09_01841, AKJ09_01932, AKJ09_02185, AKJ09_04258, AKJ09_04925, AKJ09_07818, AKJ09_08645, AKJ09_09395, AKJ09_10314.
(23) (3R)-3-Hydroxytetradecanoyl-[acyl-carrier protein] => trans-Tetradec-2-enoyl-[acp]. (3R)-3-Hydroxytetradecanoyl-[acyl-carrier protein] <=> trans-Tetradec-2-enoyl-[acp] + H2O (R04568, EC 4.2.1.59). Catalysed by 3-hydroxyacyl-[acyl-carrier protein] dehydratase / trans-2-decenoyl-[acyl-carrier protein] isomerase: AKJ09_02468; 3-hydroxyacyl-[acyl-carrier-protein] dehydratase: AKJ09_02469, AKJ09_10893.
(24) trans-Tetradec-2-enoyl-[acp] => Tetradecanoyl-[acp]. Tetradecanoyl-[acp] + NAD+ <=> trans-Tetradec-2-enoyl-[acp] + NADH + H+ (R04966, EC 1.3.1.9). Catalysed by enoyl-[acyl-carrier protein] reductase I: AKJ09_05596. Alternatively: Tetradecanoyl-[acp] + NADP+ <=> trans-Tetradec-2-enoyl-[acp] + NADPH + H+ (R04967, EC 1.3.1.10, 1.3.1.104). Catalysed by enoyl-[acyl-carrier protein] reductase I: AKJ09_05596; enoyl-[acyl-carrier protein] reductase III: AKJ09_02466.
(25) Tetradecanoyl-[acp] + Malonyl-[acyl-carrier protein] => 3-Oxohexadecanoyl-[acp]. Tetradecanoyl-[acp] + Malonyl-[acyl-carrier protein] <=> 3-Oxohexadecanoyl-[acp] + CO2 + Acyl-carrier protein (R04968, EC 2.3.1.179, 2.3.1.41). Catalysed by 3-oxoacyl-[acyl-carrier-protein] synthase I: AKJ09_02470; 3-oxoacyl-[acyl-carrier-protein] synthase II: AKJ09_08434, AKJ09_08436, AKJ09_08893, AKJ09_10316, AKJ09_10666.
(26) 3-Oxohexadecanoyl-[acp] => (3R)-3-Hydroxypalmitoyl-[acyl-carrier protein]. (3R)-3-Hydroxypalmitoyl-[acyl-carrier protein] + NADP+ <=> 3-Oxohexadecanoyl-[acp] + NADPH + H+ (R04543, EC 1.1.1.100). Catalysed by 3-oxoacyl-[acyl-carrier protein] reductase: AKJ09_01219, AKJ09_01359, AKJ09_01443, AKJ09_01841, AKJ09_01932, AKJ09_02185, AKJ09_04258, AKJ09_04925, AKJ09_07818, AKJ09_08645, AKJ09_09395, AKJ09_10314.
(27) (3R)-3-Hydroxypalmitoyl-[acyl-carrier protein] => trans-Hexadec-2-enoyl-[acp]. (3R)-3-Hydroxypalmitoyl-[acyl-carrier protein] <=> trans-Hexadec-2-enoyl-[acp] + H2O (R04544, EC 4.2.1.59). Catalysed by 3-hydroxyacyl-[acyl-carrier protein] dehydratase / trans-2-decenoyl-[acyl-carrier protein] isomerase: AKJ09_02468; 3-hydroxyacyl-[acyl-carrier-protein] dehydratase: AKJ09_02469, AKJ09_10893.
(28) trans-Hexadec-2-enoyl-[acp] => Hexadecanoyl-[acp]. Hexadecanoyl-[acp] + NAD+ <=> trans-Hexadec-2-enoyl-[acp] + NADH + H+ (R04969, EC 1.3.1.9). Catalysed by enoyl-[acyl-carrier protein] reductase I: AKJ09_05596. Alternatively: Hexadecanoyl-[acp] + NADP+ <=> trans-Hexadec-2-enoyl-[acp] + NADPH + H+ (R04970, EC 1.3.1.10, 1.3.1.104). Catalysed by enoyl-[acyl-carrier protein] reductase I: AKJ09_05596; enoyl-[acyl-carrier protein] reductase III: AKJ09_02466.

[Reaction sequence 2]
(1) Palmitoyl-CoA => trans-Hexadec-2-enoyl-CoA. Palmitoyl-CoA + FAD <=> trans-Hexadec-2-enoyl-CoA + FADH2 (R01279, EC 1.3.3.6, 1.3.8.7). Catalysed by acyl-CoA oxidase: AKJ09_05535; acyl-CoA dehydrogenase: AKJ09_02073, AKJ09_04875, AKJ09_05465, AKJ09_05662, AKJ09_09412, AKJ09_11386.
(2) trans-Hexadec-2-enoyl-CoA <=> (S)-3-Hydroxyhexadecanoyl-CoA. (S)-3-Hydroxyhexadecanoyl-CoA <=> trans-Hexadec-2-enoyl-CoA + H2O (R04738, EC 4.2.1.17). Catalysed by enoyl-CoA hydratase: AKJ09_00532; 3-hydroxyacyl-CoA dehydrogenase / enoyl-CoA hydratase / 3-hydroxybutyryl-CoA epimerase: AKJ09_03001.
(3) (S)-3-Hydroxyhexadecanoyl-CoA <=> 3-Oxopalmitoyl-CoA. (S)-3-Hydroxyhexadecanoyl-CoA + NAD+ <=> 3-Oxopalmitoyl-CoA + NADH + H+ (R04737, EC 1.1.1.35). Catalysed by 3-hydroxyacyl-CoA dehydrogenase / enoyl-CoA hydratase / 3-hydroxybutyryl-CoA epimerase: AKJ09_03001; 3-hydroxyacyl-CoA dehydrogenase: AKJ09_10851.
(4) 3-Oxopalmitoyl-CoA <=> Tetradecanoyl-CoA + Acetyl-CoA. Tetradecanoyl-CoA + Acetyl-CoA <=> CoA + 3-Oxopalmitoyl-CoA (R03991, EC 2.3.1.16). Catalysed by acetyl-CoA acyltransferase: AKJ09_03000, AKJ09_10850.
(5) Tetradecanoyl-CoA => trans-Tetradec-2-enoyl-CoA. Tetradecanoyl-CoA + FAD <=> trans-Tetradec-2-enoyl-CoA + FADH2 (R03990, EC 1.3.3.6, 1.3.8.7). Catalysed by acyl-CoA oxidase: AKJ09_05535; acyl-CoA dehydrogenase: AKJ09_02073, AKJ09_04875, AKJ09_05465, AKJ09_05662, AKJ09_09412, AKJ09_11386.
(6) trans-Tetradec-2-enoyl-CoA <=> (S)-3-Hydroxytetradecanoyl-CoA. (S)-3-Hydroxytetradecanoyl-CoA <=> trans-Tetradec-2-enoyl-CoA + H2O (R04740, EC 4.2.1.17). Catalysed by enoyl-CoA hydratase: AKJ09_00532; 3-hydroxyacyl-CoA dehydrogenase / enoyl-CoA hydratase / 3-hydroxybutyryl-CoA epimerase: AKJ09_03001.
(7) (S)-3-Hydroxytetradecanoyl-CoA <=> 3-Oxotetradecanoyl-CoA. (S)-3-Hydroxytetradecanoyl-CoA + NAD+ <=> 3-Oxotetradecanoyl-CoA + NADH (R04739, EC 1.1.1.35). Catalysed by 3-hydroxyacyl-CoA dehydrogenase / enoyl-CoA hydratase / 3-hydroxybutyryl-CoA epimerase: AKJ09_03001; 3-hydroxyacyl-CoA dehydrogenase: AKJ09_10851.
(8) 3-Oxotetradecanoyl-CoA <=> Lauroyl-CoA + Acetyl-CoA. Lauroyl-CoA + Acetyl-CoA <=> CoA + 3-Oxotetradecanoyl-CoA (R03858, EC 2.3.1.16). Catalysed by acetyl-CoA acyltransferase: AKJ09_03000, AKJ09_10850.
(9) Lauroyl-CoA => 2-trans-Dodecenoyl-CoA. Lauroyl-CoA + FAD <=> 2-trans-Dodecenoyl-CoA + FADH2 (R03857, EC 1.3.3.6, 1.3.8.7). Catalysed by acyl-CoA oxidase: AKJ09_05535; acyl-CoA dehydrogenase: AKJ09_02073, AKJ09_04875, AKJ09_05465, AKJ09_05662, AKJ09_09412, AKJ09_11386.
(10) 2-trans-Dodecenoyl-CoA <=> (S)-3-Hydroxydodecanoyl-CoA. (S)-3-Hydroxydodecanoyl-CoA <=> 2-trans-Dodecenoyl-CoA + H2O (R04170, EC 4.2.1.17). Catalysed by enoyl-CoA hydratase: AKJ09_00532; 3-hydroxyacyl-CoA dehydrogenase / enoyl-CoA hydratase / 3-hydroxybutyryl-CoA epimerase: AKJ09_03001.
(11) (S)-3-Hydroxydodecanoyl-CoA <=> 3-Oxododecanoyl-CoA. (S)-3-Hydroxydodecanoyl-CoA + NAD+ <=> 3-Oxododecanoyl-CoA + NADH + H+ (R04741, EC 1.1.1.35). Catalysed by 3-hydroxyacyl-CoA dehydrogenase / enoyl-CoA hydratase / 3-hydroxybutyryl-CoA epimerase: AKJ09_03001; 3-hydroxyacyl-CoA dehydrogenase: AKJ09_10851.
(12) 3-Oxododecanoyl-CoA <=> Decanoyl-CoA + Acetyl-CoA. Decanoyl-CoA + Acetyl-CoA <=> CoA + 3-Oxododecanoyl-CoA (R04742, EC 2.3.1.16). Catalysed by acetyl-CoA acyltransferase: AKJ09_03000, AKJ09_10850.
(13) Decanoyl-CoA => trans-Dec-2-enoyl-CoA. Decanoyl-CoA + FAD <=> trans-Dec-2-enoyl-CoA + FADH2 (R04754, EC 1.3.3.6, 1.3.8.7). Catalysed by acyl-CoA oxidase: AKJ09_05535; acyl-CoA dehydrogenase: AKJ09_02073, AKJ09_04875, AKJ09_05465, AKJ09_05662, AKJ09_09412, AKJ09_11386.
(14) trans-Dec-2-enoyl-CoA <=> (S)-Hydroxydecanoyl-CoA. (S)-Hydroxydecanoyl-CoA <=> trans-Dec-2-enoyl-CoA + H2O (R04744, EC 4.2.1.17). Catalysed by enoyl-CoA hydratase: AKJ09_00532; 3-hydroxyacyl-CoA dehydrogenase / enoyl-CoA hydratase / 3-hydroxybutyryl-CoA epimerase: AKJ09_03001.
(15) (S)-Hydroxydecanoyl-CoA <=> 3-Oxodecanoyl-CoA. (S)-Hydroxydecanoyl-CoA + NAD+ <=> 3-Oxodecanoyl-CoA + NADH + H+ (R04743, EC 1.1.1.35). Catalysed by 3-hydroxyacyl-CoA dehydrogenase: AKJ09_10851.
(16) 3-Oxodecanoyl-CoA <=> Octanoyl-CoA + Acetyl-CoA. Octanoyl-CoA + Acetyl-CoA <=> CoA + 3-Oxodecanoyl-CoA (R03778, EC 2.3.1.16). Catalysed by acetyl-CoA acyltransferase: AKJ09_03000, AKJ09_10850.
(17) Octanoyl-CoA => trans-Oct-2-enoyl-CoA. Octanoyl-CoA + FAD <=> trans-Oct-2-enoyl-CoA + FADH2 (R03777, EC 1.3.3.6, 1.3.8.7). Catalysed by acyl-CoA oxidase: AKJ09_05535; acyl-CoA dehydrogenase: AKJ09_02073, AKJ09_04875, AKJ09_05465, AKJ09_05662, AKJ09_09412, AKJ09_11386.
(18) trans-Oct-2-enoyl-CoA <=> (S)-3-Hydroxyoctanoyl-CoA. (S)-3-Hydroxyoctanoyl-CoA <=> trans-Oct-2-enoyl-CoA + H2O (R04746, EC 4.2.1.17). Catalysed by enoyl-CoA hydratase: AKJ09_00532; 3-hydroxyacyl-CoA dehydrogenase / enoyl-CoA hydratase / 3-hydroxybutyryl-CoA epimerase: AKJ09_03001.
(19) (S)-3-Hydroxyoctanoyl-CoA <=> 3-Oxooctanoyl-CoA. (S)-3-Hydroxyoctanoyl-CoA + NAD+ <=> 3-Oxooctanoyl-CoA + NADH + H+ (R04745, EC 1.1.1.35). Catalysed by 3-hydroxyacyl-CoA dehydrogenase / enoyl-CoA hydratase / 3-hydroxybutyryl-CoA epimerase: AKJ09_03001; 3-hydroxyacyl-CoA dehydrogenase: AKJ09_10851.
(20) 3-Oxooctanoyl-CoA <=> Hexanoyl-CoA + Acetyl-CoA. Hexanoyl-CoA + Acetyl-CoA <=> CoA + 3-Oxooctanoyl-CoA (R04747, EC 2.3.1.16). Catalysed by acetyl-CoA acyltransferase: AKJ09_03000, AKJ09_10850.
(21) Hexanoyl-CoA => trans-Hex-2-enoyl-CoA. Hexanoyl-CoA + FAD <=> trans-Hex-2-enoyl-CoA + FADH2 (R04751, EC 1.3.3.6, 1.3.8.1, 1.3.8.7). Catalysed by acyl-CoA oxidase: AKJ09_05535; butyryl-CoA dehydrogenase: AKJ09_05679; acyl-CoA dehydrogenase: AKJ09_02073, AKJ09_04875, AKJ09_05465, AKJ09_05662, AKJ09_09412, AKJ09_11386.
(22) trans-Hex-2-enoyl-CoA <=> (S)-Hydroxyhexanoyl-CoA. (S)-Hydroxyhexanoyl-CoA <=> trans-Hex-2-enoyl-CoA + H2O (R04749, EC 4.2.1.17). Catalysed by enoyl-CoA hydratase: AKJ09_00532; 3-hydroxyacyl-CoA dehydrogenase / enoyl-CoA hydratase / 3-hydroxybutyryl-CoA epimerase: AKJ09_03001.
(23) (S)-Hydroxyhexanoyl-CoA <=> 3-Oxohexanoyl-CoA. (S)-Hydroxyhexanoyl-CoA + NAD+ <=> 3-Oxohexanoyl-CoA + NADH + H+ (R04748, EC 1.1.1.35). Catalysed by 3-hydroxyacyl-CoA dehydrogenase / enoyl-CoA hydratase / 3-hydroxybutyryl-CoA epimerase: AKJ09_03001; 3-hydroxyacyl-CoA dehydrogenase: AKJ09_10851.
(24) 3-Oxohexanoyl-CoA <=> Butanoyl-CoA + Acetyl-CoA. Acetyl-CoA + Butanoyl-CoA <=> CoA + 3-Oxohexanoyl-CoA (R01177, EC 2.3.1.16, 2.3.1.9). Catalysed by acetyl-CoA C-acetyltransferase: AKJ09_03596, AKJ09_10381, AKJ09_10551; acetyl-CoA acyltransferase: AKJ09_03000, AKJ09_10850.
(25) Butanoyl-CoA <=> Crotonoyl-CoA. Butanoyl-CoA + FAD <=> FADH2 + Crotonoyl-CoA (R01175, EC 1.3.3.6, 1.3.8.1, 1.3.8.7). Catalysed by acyl-CoA oxidase: AKJ09_05535; butyryl-CoA dehydrogenase: AKJ09_05679; acyl-CoA dehydrogenase: AKJ09_02073, AKJ09_04875, AKJ09_05465, AKJ09_05662, AKJ09_09412, AKJ09_11386.
(26) Crotonoyl-CoA <=> (S)-3-Hydroxybutanoyl-CoA. (S)-3-Hydroxybutanoyl-CoA <=> Crotonoyl-CoA + H2O (R03026, EC 4.2.1.17). Catalysed by enoyl-CoA hydratase: AKJ09_00532; 3-hydroxyacyl-CoA dehydrogenase / enoyl-CoA hydratase / 3-hydroxybutyryl-CoA epimerase: AKJ09_03001.
(27) (S)-3-Hydroxybutanoyl-CoA <=> Acetoacetyl-CoA. (S)-3-Hydroxybutanoyl-CoA + NAD+ <=> Acetoacetyl-CoA + NADH + H+ (R01975, EC 1.1.1.35). Catalysed by 3-hydroxyacyl-CoA dehydrogenase / enoyl-CoA hydratase / 3-hydroxybutyryl-CoA epimerase: AKJ09_03001; 3-hydroxyacyl-CoA dehydrogenase: AKJ09_10851.
(28) Acetoacetyl-CoA <=> Acetyl-CoA. 2 Acetyl-CoA <=> CoA + Acetoacetyl-CoA (R00238, EC 2.3.1.16, 2.3.1.9). Catalysed by acetyl-CoA C-acetyltransferase: AKJ09_03596, AKJ09_10381, AKJ09_10551; acetyl-CoA acyltransferase: AKJ09_03000, AKJ09_10850.

[Reaction sequence 3 (genes listed for only part of it)]
(1) Acetyl-CoA => Malonyl-CoA. ATP + Acetyl-CoA + HCO3- <=> ADP + Orthophosphate + Malonyl-CoA (R00742, EC 6.4.1.2). Catalysed by acetyl-CoA carboxylase, biotin carboxylase subunit: AKJ09_01073, AKJ09_08119; acetyl-CoA carboxylase carboxyl transferase subunit alpha: AKJ09_09661; acetyl-CoA carboxylase carboxyl transferase subunit beta: AKJ09_07794; acetyl-CoA carboxylase biotin carboxyl carrier protein: AKJ09_08120, AKJ09_08460.
(2) Malonyl-CoA => Malonyl-[acyl-carrier protein]. Malonyl-CoA + Acyl-carrier protein <=> CoA + Malonyl-[acyl-carrier protein] (R01626, EC 2.3.1.39). Catalysed by [acyl-carrier-protein] S-malonyltransferase: AKJ09_02465, AKJ09_10313.
(3) From the substrate of step 1: Acetyl-CoA => Acetyl-[acyl-carrier protein]. Reaction R01624.
(4) Acetyl-[acyl-carrier protein] + Malonyl-[acyl-carrier protein] => Acetoacetyl-[acp]. Reaction R04355 (AKJ09_02470, AKJ09_08434, AKJ09_08436, AKJ09_08893, AKJ09_10316, AKJ09_10666), as in step 1 of reaction sequence 1.
* Alternative to steps 3-4: Acetyl-CoA + Malonyl-[acyl-carrier protein] => Acetoacetyl-[acp]. Acetyl-CoA + Malonyl-[acyl-carrier protein] <=> Acetoacetyl-[acp] + CoA + CO2 (R10707, EC 2.3.1.180). Catalysed by 3-oxoacyl-[acyl-carrier-protein] synthase III: AKJ09_02467, AKJ09_05171, AKJ09_06116, AKJ09_08280, AKJ09_08589, AKJ09_10310.

[Further reactions]
* (6Z,9Z,12Z,15Z,18Z,21Z)-Tetracosahexaenoyl-CoA => (2E,6Z,9Z,12Z,15Z,18Z,21Z)-Tetracosaheptaenoyl-CoA. (6Z,9Z,12Z,15Z,18Z,21Z)-Tetracosahexaenoyl-CoA + Oxygen <=> (2E,6Z,9Z,12Z,15Z,18Z,21Z)-Tetracosaheptaenoyl-CoA + Hydrogen peroxide (R07934, EC 1.3.3.6). Catalysed by acyl-CoA oxidase: AKJ09_05535.
* (6Z,9Z,12Z,15Z,18Z)-Tetracosapentaenoyl-CoA => (2E,6Z,9Z,12Z,15Z,18Z)-Tetracosahexaenoyl-CoA. (6Z,9Z,12Z,15Z,18Z)-Tetracosapentaenoyl-CoA + Oxygen <=> (2E,6Z,9Z,12Z,15Z,18Z)-Tetracosahexaenoyl-CoA + Hydrogen peroxide (R07950, EC 1.3.3.6). Catalysed by acyl-CoA oxidase: AKJ09_05535.
* Hexadecanoic acid => Palmitoyl-CoA. ATP + Hexadecanoic acid + CoA <=> AMP + Palmitoyl-CoA + Diphosphate (R01280, EC 6.2.1.3). Catalysed by long-chain-fatty-acid---CoA ligase: AKJ09_00976, AKJ09_01814, AKJ09_01852, AKJ09_05466, AKJ09_09565.
* Hexadecanoyl-[acp] => 3-Oxostearoyl-[acp]. Hexadecanoyl-[acp] + Malonyl-[acyl-carrier protein] <=> 3-Oxostearoyl-[acp] + Acyl-carrier protein + CO2 (R07762, EC 2.3.1.179, 2.3.1.41). Catalysed by 3-oxoacyl-[acyl-carrier-protein] synthase I: AKJ09_02470; 3-oxoacyl-[acyl-carrier-protein] synthase II: AKJ09_08434, AKJ09_08436, AKJ09_08893, AKJ09_10316, AKJ09_10666.
* 3-Oxostearoyl-[acp] => (3R)-3-Hydroxyoctadecanoyl-[acyl-carrier protein]. 3-Oxostearoyl-[acp] + NADPH + H+ <=> (3R)-3-Hydroxyoctadecanoyl-[acyl-carrier protein] + NADP+ (R07763, EC 1.1.1.100). Catalysed by 3-oxoacyl-[acyl-carrier protein] reductase: AKJ09_01219, AKJ09_01359, AKJ09_01443, AKJ09_01841, AKJ09_01932, AKJ09_02185, AKJ09_04258, AKJ09_04925, AKJ09_07818, AKJ09_08645, AKJ09_09395, AKJ09_10314.
* (3R)-3-Hydroxyoctadecanoyl-[acyl-carrier protein] => (2E)-Octadecenoyl-[acp]. (3R)-3-Hydroxyoctadecanoyl-[acyl-carrier protein] <=> (2E)-Octadecenoyl-[acp] + H2O (R07764, EC 2.3.1.-, 4.2.1.-). Catalysed by 3-hydroxyacyl-[acyl-carrier-protein] dehydratase: AKJ09_02469, AKJ09_10893.
* (2E)-Octadecenoyl-[acp] => Octadecanoyl-[acyl-carrier protein]. (2E)-Octadecenoyl-[acp] + NADH + H+ <=> Octadecanoyl-[acyl-carrier protein] + NAD+ (R07765, EC 1.3.1.9). Catalysed by enoyl-[acyl-carrier protein] reductase I: AKJ09_05596.
* Links Stearoyl-CoA and Oleoyl-CoA. Stearoyl-CoA + 2 Ferrocytochrome b5 + Oxygen + 2 H+ <=> Oleoyl-CoA + 2 Ferricytochrome b5 + 2 H2O (R02222, EC 1.14.19.1). Catalysed by stearoyl-CoA desaturase (Delta-9 desaturase): AKJ09_05979, AKJ09_10764.
* Links Stearoyl-CoA and Oleoyl-CoA. Stearoyl-CoA + NADPH + H+ + Oxygen <=> Oleoyl-CoA + NADP+ + 2 H2O (R12048, EC 1.14.19.-). Catalysed by NADPH-dependent stearoyl-CoA 9-desaturase: AKJ09_05753.
* Malonate => Malonyl-CoA. ATP + Malonate + CoA <=> AMP + Diphosphate + Malonyl-CoA (R12300, EC 6.2.1.76, 6.2.1.-). Catalysed by malonyl-CoA/methylmalonyl-CoA synthetase: AKJ09_07510.

The pathway described above: Fatty acid metabolism - Labilithrix luteola
KEGG pathway llu01212
Class: Pathway map

[Modules complete in this genome]
* beta-Oxidation, acyl-CoA synthesis (M00086)
* Fatty acid biosynthesis, initiation (M00082)
* Fatty acid biosynthesis, elongation (M00083)
* beta-Oxidation (M00087)
